P.put_malonate (SBGlab/introduccion_a_FLYCOP): Transport, ABC system
Organism: Pseudomonas putida KT2440
53 reactions and 73 genes.
The model file names no subsystems; reactions are grouped by the subsystem or pathway that their identifiers have in BiGG, VMH, KEGG or MetaCyc, so a group may be only a fragment of its pathway.

reaction | equation | compartment | EC | gene rule | PMID
13DAMPPabcpp: 1 3 diaminopromane transport via ABC system  periplasm | 1 3 Diaminopropane [periplasm] + ATP [cytosol] + H2O [cytosol] => 1 3 Diaminopropane [cytosol] + ADP [cytosol] + H+ [cytosol] + Phosphate [cytosol] | several | - | - | -
15DAPabcpp: Cadaverine transport via ABC system  periplasm | 1,5-Diaminopentane [periplasm] + ATP [cytosol] + H2O [cytosol] => 1,5-Diaminopentane [cytosol] + ADP [cytosol] + H+ [cytosol] + Phosphate [cytosol] | several | - | - | -
DGUDBUTNabcpp: 1 4 Diguanidinobutane transport via ABC system  periplasm | ATP [cytosol] + 1 4 Diguanidinobutane [periplasm] + H2O [cytosol] => ADP [cytosol] + 1 4 Diguanidinobutane [cytosol] + H+ [cytosol] + Phosphate [cytosol] | several | - | - | -
CARNabcpp: Carnosine transport via ABC system  periplasm | ATP [cytosol] + L-Carnosine [periplasm] + H2O [cytosol] => ADP [cytosol] + L-Carnosine [cytosol] + H+ [cytosol] + Phosphate [cytosol] | several | - | (PP_0882 or PP_0884 or PP_0885) and PP_0881 and PP_0880 and PP_0879 and PP_0878 | -
CHOLSabc: Choline sulfate ABC transporter | ATP [cytosol] + Choline sulfate [periplasm] + H2O [cytosol] => ADP [cytosol] + Choline sulfate [cytosol] + H+ [cytosol] + Phosphate [cytosol] | several | - | (PP_0075 and PP_0076) or (PP_0868 and (PP_0869 or PP_0871) and PP_0870) | -
DLEUabcpp: D leucine transport via ABC system  periplasm | ATP [cytosol] + D Leucine [periplasm] + H2O [cytosol] => ADP [cytosol] + H+ [cytosol] + D Leucine [cytosol] + Phosphate [cytosol] | several | - | - | -
DLYSabcpp: D lysine transport via ABC system  periplasm | ATP [cytosol] + H2O [cytosol] + D-Lysine [periplasm] => ADP [cytosol] + H+ [cytosol] + D-Lysine [cytosol] + Phosphate [cytosol] | several | - | (PP_0280 and PP_0281 and PP_0282 and PP_0283) or (PP_4483 and PP_4484 and PP_4485 and PP_4486) or (PP_3593 and PP_3594 and PP_3595 and PP_3597) | -
DMGLYBabcpp: Glycine betaine transport via ABC system  periplasm | ATP [cytosol] + N,N-Dimethylglycine [periplasm] + H2O [cytosol] => ADP [cytosol] + N,N-Dimethylglycine [cytosol] + H+ [cytosol] + Phosphate [cytosol] | several | - | PP_0294 and PP_0295 and PP_0296 | -
DMSO2abcpp: Dimethyl sulfone transport via ABC system  periplasm | ATP [cytosol] + Dimethyl sulfone [periplasm] + H2O [cytosol] => ADP [cytosol] + Dimethyl sulfone [cytosol] + H+ [cytosol] + Phosphate [cytosol] | several | - | (PP_0237 and PP_0240 and PP_0239) or (PP_0233 and PP_0232 and PP_0231) | -
ECTOabcpp: L ectoine transport via ABC system  periplasm | ATP [cytosol] + L Ectoine [periplasm] + H2O [cytosol] => ADP [cytosol] + L Ectoine [cytosol] + H+ [cytosol] + Phosphate [cytosol] | several | - | PP_4425 and PP_4428 and PP_4427 and PP_4426 | -
GLYGLNabcpp: L Glycinylglutamine  Gly Gln  transport via ABC system  periplasm | ATP [cytosol] + L glycinylglutamine [periplasm] + H2O [cytosol] => ADP [cytosol] + H+ [cytosol] + L glycinylglutamine [cytosol] + Phosphate [cytosol] | several | - | (PP_0882 or PP_0884 or PP_0885) and PP_0881 and PP_0880 and PP_0879 and PP_0878 | -
GLYGLUabcpp: L Glycinylglutamate  Gly Glu  transport via ABC system  periplasm | ATP [cytosol] + L glycinylglutamate [periplasm] + H2O [cytosol] => ADP [cytosol] + H+ [cytosol] + L glycinylglutamate [cytosol] + Phosphate [cytosol] | several | - | (PP_0882 or PP_0884 or PP_0885) and PP_0881 and PP_0880 and PP_0879 and PP_0878 | -
GLYGLYabcpp: L Glycinilglycine  Gly Gly  transport via ABC system  periplasm | ATP [cytosol] + Glycylglycine [periplasm] + H2O [cytosol] => ADP [cytosol] + H+ [cytosol] + Glycylglycine [cytosol] + Phosphate [cytosol] | several | - | (PP_0882 or PP_0884 or PP_0885) and PP_0881 and PP_0880 and PP_0879 and PP_0878 | -
GLYMETabcpp: L Glycinylmethionine  Gly Met  transport via ABC system  periplasm | ATP [cytosol] + L Glycinylmethionine [periplasm] + H2O [cytosol] => ADP [cytosol] + H+ [cytosol] + L Glycinylmethionine [cytosol] + Phosphate [cytosol] | several | - | (PP_0882 or PP_0884 or PP_0885) and PP_0881 and PP_0880 and PP_0879 and PP_0878 | -
GLYPHEabcpp: L Glycinilphenylalanin  Gly Phe  transport via ABC system  periplasm | ATP [cytosol] + Glycylphenylalanine [periplasm] + H2O [cytosol] => ADP [cytosol] + H+ [cytosol] + Glycylphenylalanine [cytosol] + Phosphate [cytosol] | several | - | (PP_0882 or PP_0884 or PP_0885) and PP_0881 and PP_0880 and PP_0879 and PP_0878 | -
GLYSERabcpp: L Glycinylserine  Gly Ser  transport via ABC system  periplasm | ATP [cytosol] + L glycinylserine [periplasm] + H2O [cytosol] => ADP [cytosol] + H+ [cytosol] + L glycinylserine [cytosol] + Phosphate [cytosol] | several | - | (PP_0882 or PP_0884 or PP_0885) and PP_0881 and PP_0880 and PP_0879 and PP_0878 | -
GUDACabcpp: Guanidinoacetate transport via ABC system  periplasm | ATP [cytosol] + Guanidinoacetate [periplasm] + H2O [cytosol] => ADP [cytosol] + H+ [cytosol] + Guanidinoacetate [cytosol] + Phosphate [cytosol] | several | - | - | -
GUDPTNabcpp: Guanidinovaleric acid transport via ABC system  periplasm | ATP [cytosol] + Delta Guanidinovaleric acid [periplasm] + H2O [cytosol] => ADP [cytosol] + H+ [cytosol] + Delta Guanidinovaleric acid [cytosol] + Phosphate [cytosol] | several | - | - | -
HCYStabcpp: L hcys L transport via ABC system  periplasm | ATP [cytosol] + L-Homocysteine [periplasm] + H2O [cytosol] => ADP [cytosol] + H+ [cytosol] + L-Homocysteine [cytosol] + Phosphate [cytosol] | several | - | - | -
HISGLYabcpp: L Histidinylglycine  His Gly  transport via ABC system  periplasm | ATP [cytosol] + H2O [cytosol] + L histidinylglycine [periplasm] => ADP [cytosol] + H+ [cytosol] + L histidinylglycine [cytosol] + Phosphate [cytosol] | several | - | (PP_0882 or PP_0884 or PP_0885) and PP_0881 and PP_0880 and PP_0879 and PP_0878 | -
HISHISabcpp: L Histidinylhistidine  His His  transport via ABC system  periplasm | ATP [cytosol] + H2O [cytosol] + L histidinylhistidine [periplasm] => ADP [cytosol] + H+ [cytosol] + L histidinylhistidine [cytosol] + Phosphate [cytosol] | several | - | (PP_0882 or PP_0884 or PP_0885) and PP_0881 and PP_0880 and PP_0879 and PP_0878 | -
LEULEUabcpp: L leucylleucine  leuleu  transport via ABC system  periplasm | ATP [cytosol] + Leucylleucine [periplasm] + H2O [cytosol] => ADP [cytosol] + H+ [cytosol] + Leucylleucine [cytosol] + Phosphate [cytosol] | several | - | (PP_0882 or PP_0884 or PP_0885) and PP_0881 and PP_0880 and PP_0879 and PP_0878 | -
MANabcpp: Mannose transport via ABC transporter | ATP [cytosol] + H2O [cytosol] + D-Mannose [periplasm] => ADP [cytosol] + H+ [cytosol] + D-Mannose [cytosol] + Phosphate [cytosol] | several | - | - | -
NCBMPTSabcpp: Carbamoylputrescine transport via ABC system  periplasm | N-Carbamoylputrescine [periplasm] + ATP [cytosol] + H2O [cytosol] => N-Carbamoylputrescine [cytosol] + ADP [cytosol] + H+ [cytosol] + Phosphate [cytosol] | several | - | - | -
OARGabcpp: Oxo arginine transport via ABC system  periplasm | ATP [cytosol] + H2O [cytosol] + 2-Oxoarginine [periplasm] => ADP [cytosol] + H+ [cytosol] + Phosphate [cytosol] + 2-Oxoarginine [cytosol] | several | - | - | -
PACALtabcpp: Phenylacetaldehyde transport via ABC system  periplasm | ATP [cytosol] + H2O [cytosol] + Phenylacetaldehyde [periplasm] => ADP [cytosol] + H+ [cytosol] + Phenylacetaldehyde [cytosol] + Phosphate [cytosol] | several | - | PP_3466 or (PP_2673 and PP_2676) | -
PEAL2tabc: Phenylethylethanol abc transporter | ATP [cytosol] + H2O [cytosol] + Phenylethyl alcohol [periplasm] => ADP [cytosol] + H+ [cytosol] + Phosphate [cytosol] + Phenylethyl alcohol [cytosol] | several | - | PP_2673 and PP_2676 | -
PEAtabcpp: Phenyl ethylamine transport via ABC system  periplasm | ATP [cytosol] + H2O [cytosol] + Phenethylamine [periplasm] => ADP [cytosol] + H+ [cytosol] + Phosphate [cytosol] + Phenethylamine [cytosol] | several | - | PP_3466 | -
PPIuabcpp: Phosphate transport via ABC system  uptake  periplasm | ATP [cytosol] + H2O [cytosol] + Diphosphate [periplasm] => ADP [cytosol] + H+ [cytosol] + Phosphate [cytosol] + Diphosphate [cytosol] | several | - | (PP_5327 and PP_5326 and PP_5328 and PP_5329) or (PP_2658 and PP_2659 and PP_2657 and PP_2656) | -
SHEME2abcpp: Siroheme transport via ABC system  periplasm to cytosol | ATP [cytosol] + H2O [cytosol] + Siroheme [periplasm] => ADP [cytosol] + H+ [cytosol] + Phosphate [cytosol] + Siroheme [cytosol] | several | - | PP_4689 and PP_4687 and PP_4688 and PP_4686 | -
UREAabcpp: Urea transport via ABC system (periplasm) | ATP [cytosol] + H2O [cytosol] + Urea [periplasm] => ADP [cytosol] + H+ [cytosol] + Phosphate [cytosol] + Urea [cytosol] | several | - | PP_4841 and PP_4842 and PP_4843 and PP_4844 and PP_4845 | -
pentso3abcpp: Pentanesulfonate transport via ABC system  periplasm | ATP [cytosol] + H2O [cytosol] + Pentanesulfonate [periplasm] => ADP [cytosol] + H+ [cytosol] + Phosphate [cytosol] + Pentanesulfonate [cytosol] | several | - | (PP_0237 and PP_0240 and PP_0239) or (PP_0233 and PP_0232 and PP_0231) | -
5APTNabcpp: D amino valeric acid transport via ABC system  periplasm | 5-Aminopentanoate [periplasm] + ATP [cytosol] + H2O [cytosol] => 5-Aminopentanoate [cytosol] + ADP [cytosol] + H+ [cytosol] + Phosphate [cytosol] | several | - | PP_1137 and PP_1138 and PP_1139 and PP_1140 and PP_1141 | -
5OXPROabcpp: L oxoproline transport via ABC system | 5-Oxoproline [periplasm] + ATP [cytosol] + H2O [cytosol] => 5-Oxoproline [cytosol] + ADP [cytosol] + H+ [cytosol] + Phosphate [cytosol] | several | - | - | -
AGMabcpp: Agmatine transport via ABC system  periplasm | Agmatine [periplasm] + ATP [cytosol] + H2O [cytosol] => ADP [cytosol] + Agmatine [cytosol] + H+ [cytosol] + Phosphate [cytosol] | several | - | - | -
ALAGLUabcpp: L Alaninylglutamate  LalaLglu  transport via ABC system  periplasm | L-alanine-L-glutamate [periplasm] + ATP [cytosol] + H2O [cytosol] => L-alanine-L-glutamate [cytosol] + ADP [cytosol] + H+ [cytosol] + Phosphate [cytosol] | several | - | (PP_0882 or PP_0884 or PP_0885) and PP_0881 and PP_0880 and PP_0879 and PP_0878 | -
ALAHISabcpp: L Alaninylhistidine  Ala His  transport via ABC system  periplasm | ATP [cytosol] + L alaninylhistidine [periplasm] + H2O [cytosol] => ADP [cytosol] + L alaninylhistidine [cytosol] + H+ [cytosol] + Phosphate [cytosol] | several | - | (PP_0882 or PP_0884 or PP_0885) and PP_0881 and PP_0880 and PP_0879 and PP_0878 | -
ALALEUabcpp: L Alaninylleucine  Ala Leu  transport via ABC system  periplasm | ATP [cytosol] + L alaninylleucine [periplasm] + H2O [cytosol] => ADP [cytosol] + L alaninylleucine [cytosol] + H+ [cytosol] + Phosphate [cytosol] | several | - | (PP_0882 or PP_0884 or PP_0885) and PP_0881 and PP_0880 and PP_0879 and PP_0878 | -
ALATHRabcpp: L Alaninylthreonine  Ala thr  transport via ABC system  periplasm | ATP [cytosol] + L alaninylthreonine [periplasm] + H2O [cytosol] => ADP [cytosol] + L alaninylthreonine [cytosol] + H+ [cytosol] + Phosphate [cytosol] | several | - | (PP_0882 or PP_0884 or PP_0885) and PP_0881 and PP_0880 and PP_0879 and PP_0878 | -
ALATRPabcpp: L Alaninyltryptophan  Ala Trp  transport via ABC system  periplasm | ATP [cytosol] + L alaninyltryptophan [periplasm] + H2O [cytosol] => ADP [cytosol] + L alaninyltryptophan [cytosol] + H+ [cytosol] + Phosphate [cytosol] | several | - | (PP_0882 or PP_0884 or PP_0885) and PP_0881 and PP_0880 and PP_0879 and PP_0878 | -
BALAALAabcpp: Beta alanyl L alanine transport via ABC system  periplasm | ATP [cytosol] + Beta alanylL alanine [periplasm] + H2O [cytosol] => ADP [cytosol] + Beta alanylL alanine [cytosol] + H+ [cytosol] + Phosphate [cytosol] | several | - | (PP_0882 or PP_0884 or PP_0885) and PP_0881 and PP_0880 and PP_0879 and PP_0878 | -
BALABALAabcpp: Beta alanyl beta alanine transport via ABC system  periplasm | ATP [cytosol] + Beta alanyl beta alanine [periplasm] + H2O [cytosol] => ADP [cytosol] + Beta alanyl beta alanine [cytosol] + H+ [cytosol] + Phosphate [cytosol] | several | - | (PP_0882 or PP_0884 or PP_0885) and PP_0881 and PP_0880 and PP_0879 and PP_0878 | -
BALAGLYabcpp: Beta alanyl L glycine transport via ABC system  periplasm | ATP [cytosol] + Beta alanylL glycine [periplasm] + H2O [cytosol] => ADP [cytosol] + Beta alanylL glycine [cytosol] + H+ [cytosol] + Phosphate [cytosol] | several | - | (PP_0882 or PP_0884 or PP_0885) and PP_0881 and PP_0880 and PP_0879 and PP_0878 | -
BALALEUabcpp: Beta alanyl L leucine transport via ABC system  periplasm | ATP [cytosol] + Beta alanylL leucine [periplasm] + H2O [cytosol] => ADP [cytosol] + Beta alanylL leucine [cytosol] + H+ [cytosol] + Phosphate [cytosol] | several | - | (PP_0882 or PP_0884 or PP_0885) and PP_0881 and PP_0880 and PP_0879 and PP_0878 | -
BLAMDabcpp: Beta alanyl L alanine transport via ABC system  periplasm | ATP [cytosol] + Beta Alaninamide [periplasm] + H2O [cytosol] => ADP [cytosol] + Beta Alaninamide [cytosol] + H+ [cytosol] + Phosphate [cytosol] | several | - | (PP_0882 or PP_0884 or PP_0885) and PP_0881 and PP_0880 and PP_0879 and PP_0878 | -
DARGabcpp: D arginine transport via ABC system  periplasm | ATP [cytosol] + D-Arginine [periplasm] + H2O [cytosol] => ADP [cytosol] + D-Arginine [cytosol] + H+ [cytosol] + Phosphate [cytosol] | several | - | - | -
DASNabcpp: D asparagine transport via ABC system  periplasm | ATP [cytosol] + D Asparagine [periplasm] + H2O [cytosol] => ADP [cytosol] + D Asparagine [cytosol] + H+ [cytosol] + Phosphate [cytosol] | several | - | - | -
DORNabcpp: D Ornithine transport via ABC system  periplasm | ATP [cytosol] + H2O [cytosol] + D-Ornithine [periplasm] => ADP [cytosol] + H+ [cytosol] + D-Ornithine [cytosol] + Phosphate [cytosol] | several | - | PP_0280 and PP_0281 and PP_0282 and PP_0283 | -
DPROabcpp: D proline transport via ABC system  periplasm | ATP [cytosol] + H2O [cytosol] + D-Proline [periplasm] => ADP [cytosol] + H+ [cytosol] + Phosphate [cytosol] + D-Proline [cytosol] | several | - | - | -
DVALabcpp: D valine transport via ABC system  periplasm | ATP [cytosol] + H2O [cytosol] + D Valine [periplasm] => ADP [cytosol] + H+ [cytosol] + Phosphate [cytosol] + D Valine [cytosol] | several | - | PP_4863 and PP_4864 and PP_4866 and PP_4867 and PP_4865 | -
4ABUTabcpp: GABA transport via ABC system  periplasm | 4-Aminobutanoate [periplasm] + ATP [cytosol] + H2O [cytosol] => 4-Aminobutanoate [cytosol] + ADP [cytosol] + H+ [cytosol] + Phosphate [cytosol] | several | - | PP_3814 and PP_3815 and PP_3816 and PP_3817 | -
4HPRODCabcpp: Cis 4 Hydroxy D proline transport via ABC system | Cis 4 Hydroxy D proline [periplasm] + ATP [cytosol] + H2O [cytosol] => Cis 4 Hydroxy D proline [cytosol] + ADP [cytosol] + H+ [cytosol] + Phosphate [cytosol] | several | - | PP_1259 | -
4HPROLTabcpp: Trans 4 Hydroxy D proline transport via ABC system | Trans 4 Hydroxy L proline [periplasm] + ATP [cytosol] + H2O [cytosol] => Trans 4 Hydroxy L proline [cytosol] + ADP [cytosol] + H+ [cytosol] + Phosphate [cytosol] | several | - | PP_1259 | -